One subsystem of Path2Models BMID000000140554, a genome-scale metabolic model of Vibrio fischeri (strain MJ11): 2 reactions and 7 genes.
The model assigns no subsystems; reactions are grouped by the KEGG pathway of their KEGG reaction, so a group may be only a fragment of its pathway. Arrows are two-way because the pipeline did not curate directions.

1. Digalactosylceramide galactohydrolase, EC 3.2.1.22
   H2O + lactosyl-N-acylsphingosine ⇌ D-galactosyl-N-acylsphingosine + D-galactopyranose  (intracellular)
   Genes: VFMJ11_A0339
   KEGG R04019, R06094

2. Sulfatide sulfohydrolase, EC 3.1.6.1, 3.1.6.8
   2 H(+) + D-galactosyl-N-acylsphingosine + sulfate ⇌ galactosylceramide sulfate + H2O  (intracellular)
   Genes: VFMJ11_1519 or VFMJ11_1520 or VFMJ11_1523 or VFMJ11_A0079 or VFMJ11_A0246 or VFMJ11_A1015
   KEGG R04856, R06280

Genes: VFMJ11_A0339, VFMJ11_1519, VFMJ11_1520, VFMJ11_1523, VFMJ11_A0079, VFMJ11_A0246, VFMJ11_A1015

Subsystem: Sphingolipid metabolism